Inositol phosphate metabolism in Escherichia coli CUMT8
Subsystem of AGORA2 Escherichia coli CUMT8, a genome-scale metabolic model of Escherichia coli CUMT8, version 2.01. It holds 11 reactions and 10 genes.

- Water + 1-phosphatidyl-1D-myo-inositol 3,4-bisphosphate(5-) -> 1-phosphatidyl-1D-myo-inositol 3-phosphate(3-) + hydrogenphosphate in the cytosol. 1-Phosphatidyl-1D-Myo-Inositol-3, 4-Bisphosphate 4-Phosphohydrolase (EC 3.1.3.66), encoded by ECMT8_RS05720. Rhea 17196; KEGG R07299.
- ATP + 1D-myo-inositol 1,4,5-trisphosphate(6-) -> ADP + proton + 1D-myo-inositol 1,3,4,5-tetrakisphosphate(8-) in the cytosol. Inositol-1, 4, 5-Trisphosphate 3-Kinase, encoded by WP_000570540.1 or ECMT8_RS01570. MetaNetX MNXR101564.
- Water + 1D-myo-inositol 1,3,4,5-tetrakisphosphate(8-) -> 1D-myo-inositol 1,3,4-trisphosphate(6-) + hydrogenphosphate in the cytosol. Inositol-1, 3, 4, 5-Trisphosphate 5-Phosphatase, encoded by WP_000589415.1. MetaNetX MNXR100889.
- Water + 1D-myo-inositol 1,4,5-trisphosphate(6-) -> (1R,2R,3R,4R,5R,6S)-2,3,5,6-tetrahydroxy-4-(phosphonatooxy)cyclohexyl phosphate + hydrogenphosphate in the cytosol. Inositol-1, 4, 5-Trisphosphate 5-Phosphatase, encoded by WP_000589415.1. MetaNetX MNXR101565.
- Water + 1D-myo-inositol 1-phosphate(2-) -> myo-inositol + hydrogenphosphate in the cytosol. Myo-Inositol 1-Phosphatase (EC 3.1.3.25), encoded by ECMT8_RS07110. Rhea 27673; KEGG R01185; MetaNetX MNXR101570.
- Water + 1D-myo-Inositol 3,4-bisphosphate -> 1D-myo-inositol 3-phosphate(2-) + hydrogenphosphate in the cytosol. Inositol-3, 4-Bisphosphate 4-Phosphatase (EC 3.1.3.66), encoded by ECMT8_RS05720. MetaNetX MNXR100776.
- Water + 1D-myo-inositol 3-phosphate(2-) -> myo-inositol + hydrogenphosphate in the cytosol. Myo-Inositol 3-Phosphatase (EC 3.1.3.25), encoded by ECMT8_RS07110. Rhea 30742; KEGG R01187; MetaNetX MNXR101574.
- Water + 1D-myo-inositol 4-phosphate(2-) -> myo-inositol + hydrogenphosphate in the cytosol. Myo-Inositol 4-Phosphatase (EC 3.1.3.25), encoded by ECMT8_RS07110. Rhea 30738; KEGG R01186; MetaNetX MNXR101579.
- Water + myo-inositol hexakisphosphate(12-) <-> myo-inositol 1,3,4,5,6-pentakisphosphate(10-) + hydrogenphosphate in the cytosol. myo-Inositol-hexakisphosphate 6-phosphohydrolase, encoded by WP_001132958.1 or ECMT8_RS05015.
- Water + 1-phosphatidyl-1D-myo-inositol 3,4,5-trisphosphate(7-) <-> phosphatidylinositol 4,5-bisphosphate + hydrogenphosphate in the cytosol. Phosphatidylinositol-3,4,5-trisphosphate 3-phosphohydrolase, encoded by WP_000491501.1.
- ATP + 1-phosphatidyl-1D-myo-inositol 4-phosphate(3-) <-> ADP + proton + phosphatidylinositol 4,5-bisphosphate in the cytosol. ATP:1-phosphatidyl-1D-myo-inositol-4-phosphate 5-phosphotransferase, encoded by WP_000193393.1 or WP_000818618.1.

Genes: ECMT8_RS05720, WP_000589415.1, WP_000570540.1, ECMT8_RS01570, ECMT8_RS07110, WP_001132958.1, ECMT8_RS05015, WP_000491501.1, WP_000193393.1, WP_000818618.1